2-Acyl-sn-glycero-3-phosphoethanolamine (N-C14:0) metabolism (SMP0685734)

Organism: Parabacteroides goldsteinii
Category: Metabolite Pathway / Metabolic
Propagated by homology from SMP0653515

Description
The metabolism of 1-Acyl-sn-glycero-3-phosphoethanolamine compounds represents a tightly coordinated sequence of biosynthetic and degradative processes that connect lipid metabolism with central carbon pathways such as glycolysis. The pathway typically begins with the formation of glycerol 3-phosphate, generated through the NADPH-dependent reduction of dihydroxyacetone phosphate (DHAP) by glycerol-3-phosphate dehydrogenase, linking the lipid pathway to glycolytic intermediates. This glycerol 3-phosphate then serves as a foundational scaffold for phospholipid biosynthesis. In the first acylation step, glycerol-3-phosphate acyltransferase transfers an acyl group from a corresponding acyl-CoA (such as lauroyl-, myristoyl-, or palmitoyl-CoA) to the sn-1 position, producing a lysophosphatidic acid (LysoPA) species. A second acyl chain, typically unsaturated, is added at the sn-2 position by 1-acylglycerol-3-phosphate O-acyltransferase, forming a fully acylated phosphatidic acid (PA). This PA is then activated by CDP-diglyceride synthetase using cytidine triphosphate (CTP) to yield CDP-diacylglycerol (CDP-DG), a key intermediate in the biosynthesis of phospholipids. Through the action of phosphatidylserine synthase, L-serine is incorporated to form phosphatidylserine (PS), which is subsequently decarboxylated by phosphatidylserine decarboxylase to produce phosphatidylethanolamine (PE). This PE can then undergo N-acylation of its ethanolamine headgroup, catalyzed by phospholipase A1, which transfers an additional acyl group (often saturated) from an acyl-CoA to form 1-Acyl-sn-glycero-3-phosphoethanolamine (N-acyl-PE). At this point, the N-acyl-PE molecule may function as a membrane-associated signaling or structural lipid. However, it can also be routed back into central metabolism. Glycerophosphoryl diester phosphodiesterase hydrolyzes the compound to yield 1-acyl-sn-glycerol 3-phosphate, ethanolamine, and a proton. The liberated ethanolamine is further catabolized by ethanolamine ammonia-lyase, which converts it into acetaldehyde and ammonia. Acetaldehyde is then oxidized by acetaldehyde dehydrogenase in the presence of NAD⁺ and Coenzyme A to form acetyl-CoA, a core metabolic intermediate that feeds directly into the TCA cycle or glycolysis via the acetyl-CoA.